Zymomonas mobilis subsp. mobilis ZM4 (ModelSEED/ProjectNotebooks): Glycerophospholipid metabolism
Organism: Zymomonas mobilis subsp. mobilis ZM4 = ATCC 31821
4 reactions and 3 genes.
The model file names no subsystems; reactions are grouped by the subsystem or pathway that their identifiers have in BiGG, VMH, KEGG or MetaCyc, so a group may be only a fragment of its pathway.

reaction | equation | compartment | EC | gene rule | PMID
sn-Glycero-3-phosphocholine glycerophosphohydrolase | Glycerophosphocholine + H2O ⇌ Choline + Glycerol-3-phosphate | cytosol | 3.1.4.2, 3.1.4.46 | peg_664 and peg_666 | -
sn-Glycero-3-phosphoethanolamine glycerophosphohydrolase | H2O + Glycerophosphoethanolamine ⇌ Aminoethanol + Glycerol-3-phosphate | cytosol | 3.1.4.2, 3.1.4.46 | peg_664 and peg_666 | -
sn-Glycerol-3-phosphate:NADP+ 2-oxidoreductase | NADP + Glycerol-3-phosphate ⇌ H+ + NADPH + Glycerone-phosphate | cytosol | 1.1.1.94 | peg_1317 | -
sn-Glycerol-3-phosphate:NAD+ 2-oxidoreductase | NAD + Glycerol-3-phosphate ⇌ H+ + NADH + Glycerone-phosphate | cytosol | 1.1.1.8, 1.1.1.94 | peg_1317 | -

Genes: peg_664, peg_666, peg_1317